# De Novo Triacylglycerol Biosynthesis TG(i-21:0/15:0/20:0) (SMP0148153)

Organism: Mus musculus
Category: Metabolite Pathway / Metabolic

## Summary
A triglyceride (TG, triacylglycerol, TAG, or triacylglyceride) is an ester derived from glycerol and three fatty acids. Triglycerides are the main constituents of body fat in humans and other animals, as well as vegetable fat. They are also present in the blood to enable the bidirectional transference of adipose fat and blood glucose from the liver, and are a major component of human skin oils. (Wikipedia) De novo biosynthesis of triglycerides is also known as the phosphatidic acid pathway, and it is mainly associated with the liver and adipose tissue. All membrane-localized enzymes are coloured dark green in the image. First, dihydroxyacetone phosphate (or glycerone phosphate) from glycolysis is used by the cytosolic enzyme glycerol-3-phosphate dehydrogenase [NAD(+)] to synthesize sn-glycerol 3-phosphate. Second, the mitochondrial outer membrane enzyme glycerol-3-phosphate acyltransferase esterifies an acyl-group to the sn-1 position of sn-glycerol 3-phosphate to form 1-acyl-sn-glycerol 3-phosphate (lysophosphatidic acid or LPA). The next three steps are localized to the endoplasmic reticulum membrane. The enzyme 1-acyl-sn-glycerol-3-phosphate acyltransferase converts LPA into phosphatidic acid (1,2-diacyl-sn-glycerol 3-phosphate) by esterifying an acyl-group to the sn-2 position of the glycerol backbone. Next, magnesium-dependent phosphatidate phosphatase catalyzes the conversion of phosphatidic acid into diacylglycerol. Last, the enzyme diacylglycerol O-acyltransferase synthesizes triacylglycerol from diacylglycerol and a fatty acyl-CoA.

## Reactions among these elements
1. Dihydroxyacetone phosphate + NADH => Glycerol 3-phosphate + NAD; catalysed by Glycerol-3-phosphate dehydrogenase [NAD(+)], cytoplasmic (Gpd1)
2. Isoheneicosanoyl-CoA + Glycerol 3-phosphate => Coenzyme A + LysoPA(i-21:0/0:0); catalysed by Glycerol-3-phosphate acyltransferase (Gpam)
3. LysoPA(i-21:0/0:0) + Pentadecanoyl-CoA => Coenzyme A + PA(i-21:0/15:0); catalysed by 1-Acyl-sn-glycerol-3-phosphate acyltransferase (Agpat2)
4. PA(i-21:0/15:0) + Water => DG(i-21:0/15:0/0:0) + Phosphate; catalysed by Phosphatidate phosphatase (Lpin1)
5. DG(i-21:0/15:0/0:0) + Eicosanoyl-CoA => TG(i-21:0/15:0/20:0) + Coenzyme A; catalysed by Diacylglycerol O-acyltransferase

## Proteins
Glycerol-3-phosphate dehydrogenase [NAD(+)], cytoplasmic (Gpd1, P13707)

## Metabolites
Coenzyme A; DG(i-21:0/15:0/0:0); Dihydroxyacetone phosphate; Eicosanoyl-CoA; Glycerol 3-phosphate; Hydrogen Ion; Isoheneicosanoyl-CoA; LysoPA(i-21:0/0:0); NAD; NADH; PA(i-21:0/15:0); Pentadecanoyl-CoA; Phosphate; TG(i-21:0/15:0/20:0); Water

## References
PMID 3027100, PMID 3755721, PMID 3015943, PMID 1721057, PMID 16682971, PMID 16141072, PMID 9299423, PMID 14656967, PMID 15367102, PMID 11792863, PMID 11138012, PMID 9789033